Anaplerotic Reactions in Treponema socranskii subsp paredis ATCC 35535
Subsystem of EMBL GEMs Treponema socranskii subsp paredis ATCC 35535, a genome-scale metabolic model of Treponema socranskii subsp paredis ATCC 35535. It holds 4 reactions and 4 genes.
The model file names no subsystems; reactions are grouped by the subsystem or pathway that their identifiers have in BiGG, VMH, KEGG or MetaCyc, so a group may be only a fragment of its pathway.

1. Malic enzyme (NAD), EC 1.1.1.39
   L-Malate + Nicotinamide adenine dinucleotide → CO2 + Nicotinamide adenine dinucleotide - reduced + Pyruvate  (cytosol)
   Genes: WP_016520184.1

2. Inorganic diphosphatase, EC 3.6.1.1
   H2O + Diphosphate → H+ + 2 Phosphate  (cytosol)
   Genes: WP_016520180.1 or WP_016521721.1

3. Inorganic triphosphatase, EC 3.6.1.25
   H2O + Inorganic triphosphate → H+ + Phosphate + Diphosphate  (cytosol)
   Genes: WP_016520180.1 or WP_016521721.1

4. Phosphoenolpyruvate carboxykinase, EC 4.1.1.49
   ATP + Oxaloacetate → ADP + CO2 + Phosphoenolpyruvate  (cytosol)
   Genes: WP_016521962.1